Lactobacillus rhamnosus strain CLS17 (Tjmoutinho/Lactobacillus): Reactions with no subsystem (part 2 of 2)
Organism: Lacticaseibacillus rhamnosus
299 reactions and 226 genes.

reaction | equation | compartment | EC | gene rule | PMID
rxn08308_c: CDP-diacylglycerol synthetase (n-C14:1) | CTP + 1,2-ditetradec-7-enoyl-sn-glycerol 3-phosphate ⇌ PPi + H+ + CDP-1,2-ditetradec-7-enoylglycerol | cytosol | 2.7.7.41 | 47715__SBML_DOTYSBML_DOT__peg_._243 | -
rxn05733_c: O3-acetyl-L-serine:thiosulfate 2-amino-2-carboxyethyltransferase (reducing, L-cysteine-forming) | H2S2O3 + O-Acetyl-L-serine + trdrd → Acetate + H+ + Sulfite + L-Cysteine + trdox | cytosol | 2.5.1.47, 2.5.1.49 | 47715__SBML_DOTYSBML_DOT__peg_._183 | -
rxn00265_c: citrate oxaloacetate-lyase (forming acetate from the pro-S carboxymethyl group of citrate) | Citrate ⇌ Acetate + Oxaloacetate | cytosol | 4.1.3.6 | 47715__SBML_DOTYSBML_DOT__peg_._2723 or 47715__SBML_DOTYSBML_DOT__peg_._2722 or 47715__SBML_DOTYSBML_DOT__peg_._2724 | -
rxn08971_c: NADH dehydrogenase (menaquinone-8 & 0 protons) | NADH + H+ + Menaquinone 8 → NAD + Menaquinol 8 | cytosol | 1.6.5.3 | 47715__SBML_DOTYSBML_DOT__peg_._2570 | -
rxn08976_c: quinone reductase | NADH + H+ + 2-Demethylmenaquinone 8 → NAD + 2-Demethylmenaquinol 8 | cytosol | 1.6.5.2, 1.6.5.3 | 47715__SBML_DOTYSBML_DOT__peg_._2570 | -
rxn02687_c: rxn02687 | NAD + (R)-Mandelate ⇌ NADH + H+ + Benzoylformate | cytosol | 1.1.1.379, 1.2.1.- | 47715__SBML_DOTYSBML_DOT__peg_._1032 | -
rxn05413_c: 4-methyl-pentanoyl-ACP:malonyl-[acyl-carrier-protein] C-acyltransferase (decarboxylating) | Malonyl-acyl-carrierprotein- + 4-methyl-pentanoyl-ACP → CO2 + ACP + 6-methyl-3-oxo-heptanoyl-ACP | cytosol | 2.3.1.0 | 47715__SBML_DOTYSBML_DOT__peg_._2343 and 47715__SBML_DOTYSBML_DOT__peg_._2348 | -
rxn02703_c: ATP:sedoheptulose 1-phosphotransferase | ATP + Volemulose ⇌ ADP + Sedoheptulose 1-phosphate | cytosol | 2.7.1.3 | 47715__SBML_DOTYSBML_DOT__peg_._1364 | -
rxn08521_c: reduced-riboflavin:NAD+ oxidoreductase | NADH + 2 H+ + Riboflavin ⇌ NAD + Reduced riboflavin | cytosol | 1.5.1.30, 1.5.1.41 | 47715__SBML_DOTYSBML_DOT__peg_._304 | -
rxn02113_c: 2-Acetolactate carboxy-lyase | H+ + ALCTT → CO2 + ACTN | cytosol | 4.1.1.5 | 47715__SBML_DOTYSBML_DOT__peg_._2706 | -
rxn10060_c: NAD kinase (dTTP) | NAD + TTP ⇌ NADP + H+ + dTDP | cytosol | 2.7.1.23 | 47715__SBML_DOTYSBML_DOT__peg_._804 | -
rxn12638_c: methionyl aminopeptidase | H2O + gly-pro-L → Glycine + L-Proline | cytosol | - | 47715__SBML_DOTYSBML_DOT__peg_._2892 or (47715__SBML_DOTYSBML_DOT__peg_._1847 or 47715__SBML_DOTYSBML_DOT__peg_._308) | -
rxn05248_c: FACOAL150(anteiso) | ATP + CoA + fa4 → PPi + AMP + fa4coa | cytosol | 6.2.1.3 | 47715__SBML_DOTYSBML_DOT__peg_._1496 | -
rxn08792_c: lactate oxidation | L-Lactate + Ubiquinone-8 → Pyruvate + Ubiquinol-8 | cytosol | 1.1.2.3 | 47715__SBML_DOTYSBML_DOT__peg_._153 or 47715__SBML_DOTYSBML_DOT__peg_._1962 or 47715__SBML_DOTYSBML_DOT__peg_._2688 or 47715__SBML_DOTYSBML_DOT__peg_._950 | -
rxn02185_c: 2-Acetolactate pyruvate-lyase (carboxylating) | TPP + ALCTT ⇌ Pyruvate + 2-Hydroxyethyl-ThPP | cytosol | 2.2.1.6 | 47715__SBML_DOTYSBML_DOT__peg_._2707 | -
rxn05417_c: 6-methyl-heptanoyl-ACP:malonyl-[acyl-carrier-protein] C-acyltransferase (decarboxylating) | Malonyl-acyl-carrierprotein- + 6-methyl-heptanoyl-ACP → CO2 + ACP + 8-methyl-3-oxo-nonanoyl-ACP | cytosol | 2.3.1.0 | 47715__SBML_DOTYSBML_DOT__peg_._2343 and 47715__SBML_DOTYSBML_DOT__peg_._2348 | -
rxn10256_c: isopentadecanoyl-Diacylglycerol kinase | ATP + 1,2-Diisopentadecanoyl-sn-glycerol ⇌ ADP + 1,2-diisopentadecanoyl-sn-glycerol 3-phosphate | cytosol | 2.7.1.107 | 47715__SBML_DOTYSBML_DOT__peg_._504 | -
rxn10223_c: isopentadecanoyl-phosphatidate cytidylyltransferase | CTP + 1,2-diisopentadecanoyl-sn-glycerol 3-phosphate ⇌ PPi + H+ + CDP-1,2-diisopentadecanoylglycerol | cytosol | 2.7.7.41 | 47715__SBML_DOTYSBML_DOT__peg_._243 | -
rxn03848_c: Biuret amidohydrolase | H2O + H+ + Biuret ⇌ CO2 + NH3 + Urea | cytosol | 3.5.1.84 | 47715__SBML_DOTYSBML_DOT__peg_._942 | -
rxn00798_c: D-ribose aldose-ketose-isomerase | D-Ribose ⇌ D-Ribulose | cytosol | 5.3.1.20 | 47715__SBML_DOTYSBML_DOT__peg_._1014 | -
rxn08300_c: diacylglycerol kinase (n-C18:1) | ATP + 1,2-Diacyl-sn-glycerol dioctadec-11-enoyl ⇌ ADP + 1,2-dioctadec-11-enoyl-sn-glycerol 3-phosphate | cytosol | 2.7.1.107 | 47715__SBML_DOTYSBML_DOT__peg_._504 | -
rxn08312_c: CDP-diacylglycerol synthetase (n-C18:1) | CTP + 1,2-dioctadec-11-enoyl-sn-glycerol 3-phosphate ⇌ PPi + H+ + CDP-1,2-dioctadec-11-enoylglycerol | cytosol | 2.7.7.41 | 47715__SBML_DOTYSBML_DOT__peg_._243 | -
rxn08297_c: diacylglycerol kinase (n-C16:0) | ATP + 1,2-Diacyl-sn-glycerol dihexadecanoyl ⇌ ADP + 1,2-dihexadecanoyl-sn-glycerol 3-phosphate | cytosol | 2.7.1.107 | 47715__SBML_DOTYSBML_DOT__peg_._504 | -
rxn08309_c: CDP-diacylglycerol synthetase (n-C16:0) | CTP + 1,2-dihexadecanoyl-sn-glycerol 3-phosphate ⇌ PPi + H+ + CDP-1,2-dihexadecanoylglycerol | cytosol | 2.7.7.41 | 47715__SBML_DOTYSBML_DOT__peg_._243 | -
rxn10322_c: isopentadecanoyl-lipoteichoic acid synthesis (n=24), unlinked, D-alanine substituted | 24 ATP + 24 D-Alanine + Isopentadecanoyllipoteichoic acid (n=24), linked, unsubstituted → 24 PPi + 24 AMP + 48 H+ + Isopentadecanoyllipoteichoic acid (n=24), linked, D-alanine substituted | cytosol | - | 47715__SBML_DOTYSBML_DOT__peg_._2122 | -
rxn03406_c: Undecaprenyl-diphospho-N-acetylmuramoyl-(N-acetylglucosamine)- | ATP + NH3 + Undecaprenyl-diphospho-N-acetylmuramoyl-(N-acetylglucosamine)-L-alanyl-D-glutamyl-L-lysyl-D-alanyl-D-alanine → ADP + Phosphate + H+ + Undecaprenyl-diphospho-N-acetylmuramoyl-(N-acetylglucosamine)-L-alanyl-D-glutaminyl-L-lysyl-D-alanyl-D-alanine | cytosol | 6.3.1.2 | 47715__SBML_DOTYSBML_DOT__peg_._317 | -
rxn09562_c: guanylate kinase (GMP:dATP) | H+ + dATP + GMP ⇌ GDP + dADP | cytosol | - | 47715__SBML_DOTYSBML_DOT__peg_._295 | -
rxn03282_c: rxn03282 | NAD + 5beta-Cholestane-3alpha,7alpha,26-triol ⇌ NADH + H+ + 3alpha,7alpha-Dihydroxy-5beta-cholestan-26-al | cytosol | 1.1.1.1 | 47715__SBML_DOTYSBML_DOT__peg_._2214 or 47715__SBML_DOTYSBML_DOT__peg_._2930 or 47715__SBML_DOTYSBML_DOT__peg_._5 | -
rxn01259_c: Isomaltose 6-alpha-D-glucanohydrolase | H2O + Brachiose → 2 D-Glucose | cytosol | 3.2.1.10 | 47715__SBML_DOTYSBML_DOT__peg_._1156 or 47715__SBML_DOTYSBML_DOT__peg_._2211 | -
rxn13784_c: RNA transcription | → RNA transcription | cytosol | - | (47715__SBML_DOTYSBML_DOT__peg_._270 or 47715__SBML_DOTYSBML_DOT__peg_._271) and 47715__SBML_DOTYSBML_DOT__peg_._1428 and 47715__SBML_DOTYSBML_DOT__peg_._1429 and 47715__SBML_DOTYSBML_DOT__peg_._1466 and 47715__SBML_DOTYSBML_DOT__peg_._1575 and 47715__SBML_DOTYSBML_DOT__peg_._1576 and 47715__SBML_DOTYSBML_DOT__peg_._1779 and 47715__SBML_DOTYSBML_DOT__peg_._2646 and 47715__SBML_DOTYSBML_DOT__peg_._515 | -
rxn02584_c: N-Methylhexanamide amidohydrolase | H2O + N-Methylhexanamide ⇌ Methanamine + Hexanoate | cytosol | 3.5.1.39 | 47715__SBML_DOTYSBML_DOT__peg_._784 | -
rxn06181_c: ATP:[protein]-L-tyrosine O-phosphotransferase (receptor-type) | ATP + Protein tyrosine ⇌ ADP + Protein tyrosine phosphate | cytosol | 2.7.10.1, 2.7.10.2, 2.7.12.1 | 47715__SBML_DOTYSBML_DOT__peg_._599 | -
rxn02379_c: alpha-D-Hexose 1-phosphate 1,6-phosphomutase | alpha-D-Hexose 1-phosphate ⇌ alpha-D-Hexose 6-phosphate | cytosol | 5.4.2.2 | 47715__SBML_DOTYSBML_DOT__peg_._720 | -
rxn05735_c: aldehyde dehydrogenase (aminoacetaldehyde, NAD) | H2O + NAD + Aminoacetaldehyde → NADH + Glycine + 2 H+ | cytosol | - | 47715__SBML_DOTYSBML_DOT__peg_._2935 or 47715__SBML_DOTYSBML_DOT__peg_._2936 | -
rxn10321_c: isotetradecanoyl-lipoteichoic acid synthesis (n=24), unlinked, D-alanine substituted | 24 ATP + 24 D-Alanine + Isotetradecanoyllipoteichoic acid (n=24), linked, unsubstituted → 24 PPi + 24 AMP + 48 H+ + Isotetradecanoyllipoteichoic acid (n=24), linked, D-alanine substituted | cytosol | - | 47715__SBML_DOTYSBML_DOT__peg_._2122 | -
rxn12643_c: aminopeptidase | H2O + Ala-Leu → L-Alanine + L-Leucine | cytosol | 3.4.13.18 | 47715__SBML_DOTYSBML_DOT__peg_._2892 or (47715__SBML_DOTYSBML_DOT__peg_._1847 or 47715__SBML_DOTYSBML_DOT__peg_._308) | -
rxn05872_c: Secondary_alcohol:NAD+ oxidoreductase | NAD + Secondary alcohol ⇌ NADH + H+ + Ketone | cytosol | 1.1.1.1 | 47715__SBML_DOTYSBML_DOT__peg_._2214 or 47715__SBML_DOTYSBML_DOT__peg_._2930 or 47715__SBML_DOTYSBML_DOT__peg_._5 | -
rxn10299_c: myristoyl-lipoteichoic acid synthesis (n=24), linked, glucose substituted | 24 UDP-glucose + Myristoyllipoteichoic acid (n=24), linked, unsubstituted ⇌ 24 UDP + Myristoyllipoteichoic acid (n=24), linked, glucose substituted | cytosol | 2.4.1.52 | 47715__SBML_DOTYSBML_DOT__peg_._1850 or 47715__SBML_DOTYSBML_DOT__peg_._1851 or 47715__SBML_DOTYSBML_DOT__peg_._2733 or 47715__SBML_DOTYSBML_DOT__peg_._2734 or 47715__SBML_DOTYSBML_DOT__peg_._471 or 47715__SBML_DOTYSBML_DOT__peg_._472 | -
rxn05251_c: FACOAL170(anteiso) | ATP + CoA + fa12 → PPi + AMP + fa12coa | cytosol | 6.2.1.3 | 47715__SBML_DOTYSBML_DOT__peg_._1496 | -
rxn13782_c: Protein biosynthesis | → Protein biosynthesis | cytosol | - | (47715__SBML_DOTYSBML_DOT__peg_._1511 or 47715__SBML_DOTYSBML_DOT__peg_._797) and (47715__SBML_DOTYSBML_DOT__peg_._1968 or 47715__SBML_DOTYSBML_DOT__peg_._2607) and (47715__SBML_DOTYSBML_DOT__peg_._2713 or 47715__SBML_DOTYSBML_DOT__peg_._2749) and 47715__SBML_DOTYSBML_DOT__peg_._1044 and 47715__SBML_DOTYSBML_DOT__peg_._1416 and 47715__SBML_DOTYSBML_DOT__peg_._1433 and 47715__SBML_DOTYSBML_DOT__peg_._1434 and 47715__SBML_DOTYSBML_DOT__peg_._1440 and 47715__SBML_DOTYSBML_DOT__peg_._1441 and 47715__SBML_DOTYSBML_DOT__peg_._1442 and 47715__SBML_DOTYSBML_DOT__peg_._1443 and 47715__SBML_DOTYSBML_DOT__peg_._1444 and 47715__SBML_DOTYSBML_DOT__peg_._1445 and 47715__SBML_DOTYSBML_DOT__peg_._1446 and 47715__SBML_DOTYSBML_DOT__peg_._1447 and 47715__SBML_DOTYSBML_DOT__peg_._1448 and 47715__SBML_DOTYSBML_DOT__peg_._1449 and 47715__SBML_DOTYSBML_DOT__peg_._1450 and 47715__SBML_DOTYSBML_DOT__peg_._1451 and 47715__SBML_DOTYSBML_DOT__peg_._1452 and 47715__SBML_DOTYSBML_DOT__peg_._1453 and 47715__SBML_DOTYSBML_DOT__peg_._1454 and 47715__SBML_DOTYSBML_DOT__peg_._1455 and 47715__SBML_DOTYSBML_DOT__peg_._1456 and 47715__SBML_DOTYSBML_DOT__peg_._1457 and 47715__SBML_DOTYSBML_DOT__peg_._1458 and 47715__SBML_DOTYSBML_DOT__peg_._1459 and 47715__SBML_DOTYSBML_DOT__peg_._1463 and 47715__SBML_DOTYSBML_DOT__peg_._1464 and 47715__SBML_DOTYSBML_DOT__peg_._1465 and 47715__SBML_DOTYSBML_DOT__peg_._1467 and 47715__SBML_DOTYSBML_DOT__peg_._1481 and 47715__SBML_DOTYSBML_DOT__peg_._1482 and 47715__SBML_DOTYSBML_DOT__peg_._1781 and 47715__SBML_DOTYSBML_DOT__peg_._1791 and 47715__SBML_DOTYSBML_DOT__peg_._1793 and 47715__SBML_DOTYSBML_DOT__peg_._1944 and 47715__SBML_DOTYSBML_DOT__peg_._2136 and 47715__SBML_DOTYSBML_DOT__peg_._2404 and 47715__SBML_DOTYSBML_DOT__peg_._248 and 47715__SBML_DOTYSBML_DOT__peg_._2488 and 47715__SBML_DOTYSBML_DOT__peg_._2489 and 47715__SBML_DOTYSBML_DOT__peg_._2490 and 47715__SBML_DOTYSBML_DOT__peg_._2511 and 47715__SBML_DOTYSBML_DOT__peg_._2517 and 47715__SBML_DOTYSBML_DOT__peg_._2549 and 47715__SBML_DOTYSBML_DOT__peg_._259 and 47715__SBML_DOTYSBML_DOT__peg_._263 and 47715__SBML_DOTYSBML_DOT__peg_._2673 and 47715__SBML_DOTYSBML_DOT__peg_._2679 and 47715__SBML_DOTYSBML_DOT__peg_._2700 and 47715__SBML_DOTYSBML_DOT__peg_._2737 and 47715__SBML_DOTYSBML_DOT__peg_._284 and 47715__SBML_DOTYSBML_DOT__peg_._2904 and 47715__SBML_DOTYSBML_DOT__peg_._291 and 47715__SBML_DOTYSBML_DOT__peg_._309 and 47715__SBML_DOTYSBML_DOT__peg_._311 and 47715__SBML_DOTYSBML_DOT__peg_._337 and 47715__SBML_DOTYSBML_DOT__peg_._338 and 47715__SBML_DOTYSBML_DOT__peg_._362 and 47715__SBML_DOTYSBML_DOT__peg_._363 and 47715__SBML_DOTYSBML_DOT__peg_._370 and 47715__SBML_DOTYSBML_DOT__peg_._407 and 47715__SBML_DOTYSBML_DOT__peg_._494 and 47715__SBML_DOTYSBML_DOT__peg_._495 and 47715__SBML_DOTYSBML_DOT__peg_._500 and 47715__SBML_DOTYSBML_DOT__peg_._512 and 47715__SBML_DOTYSBML_DOT__peg_._513 and 47715__SBML_DOTYSBML_DOT__peg_._538 and 47715__SBML_DOTYSBML_DOT__peg_._819 and 47715__SBML_DOTYSBML_DOT__peg_._877 and 47715__SBML_DOTYSBML_DOT__peg_._885 and 47715__SBML_DOTYSBML_DOT__peg_._915 and 47715__SBML_DOTYSBML_DOT__peg_._964 and 47715__SBML_DOTYSBML_DOT__peg_._965 | -
rxn05734_c: aldehyde dehydrogenase (glyoxylate, NAD) | H2O + NAD + Glyoxalate ⇌ NADH + 2 H+ + Oxalate | cytosol | - | 47715__SBML_DOTYSBML_DOT__peg_._2935 or 47715__SBML_DOTYSBML_DOT__peg_._2936 | -
rxn00546_c: D-Mannitol-1-phosphate:NAD+ 5-oxidoreductase | NAD + D-mannitol-1-phosphate ⇌ NADH + H+ + D-fructose-6-phosphate | cytosol | 1.1.1.17 | 47715__SBML_DOTYSBML_DOT__peg_._2825 or 47715__SBML_DOTYSBML_DOT__peg_._2825 | -
rxn00557_c: ITP:D-fructose-6-phosphate 1-phosphotransferase | ITP + D-fructose-6-phosphate ⇌ H+ + IDP + D-fructose-1,6-bisphosphate | cytosol | 2.7.1.11 | 47715__SBML_DOTYSBML_DOT__peg_._841 | -
rxn00556_c: UTP:D-fructose-6-phosphate 1-phosphotransferase | UTP + D-fructose-6-phosphate ⇌ UDP + H+ + D-fructose-1,6-bisphosphate | cytosol | 2.7.1.11 | 47715__SBML_DOTYSBML_DOT__peg_._841 | -
rxn04043_c: ADP:D-fructose-6-phosphate 1-phosphotransferase | ADP + D-fructose-6-phosphate ⇌ AMP + 2 H+ + D-fructose-1,6-bisphosphate | cytosol | 2.7.1.146 | 47715__SBML_DOTYSBML_DOT__peg_._1203 | -
rxn00554_c: CTP:D-fructose-6-phosphate 1-phosphotransferase | CTP + D-fructose-6-phosphate ⇌ H+ + CDP + D-fructose-1,6-bisphosphate | cytosol | 2.7.1.11 | 47715__SBML_DOTYSBML_DOT__peg_._841 | -
rxn00559_c: D-mannose-6-phosphate aldose-ketose-isomerase | D-mannose-6-phosphate ⇌ D-fructose-6-phosphate | cytosol | 5.3.1.8 | 47715__SBML_DOTYSBML_DOT__peg_._1867 | -
rxn00558_c: D-glucose-6-phosphate aldose-ketose-isomerase | D-glucose-6-phosphate ⇌ D-fructose-6-phosphate | cytosol | 5.3.1.9 | 47715__SBML_DOTYSBML_DOT__peg_._2850 | -
rxn05429_c: 12-methyl-tridecanoyl-ACP:malonyl-[acyl-carrier-protein] C-acyltransferase (decarboxylating) | Malonyl-acyl-carrierprotein- + 12-methyl-tridecanoyl-ACP → CO2 + ACP + 14-methyl-3-oxo-pentadecanoyl-ACP | cytosol | 2.3.1.0 | 47715__SBML_DOTYSBML_DOT__peg_._2343 and 47715__SBML_DOTYSBML_DOT__peg_._2348 | -
rxn10258_c: isohexadecanoyl-Diacylglycerol kinase | ATP + 1,2-Diisohexadecanoyl-sn-glycerol ⇌ ADP + 1,2-diisohexadecanoyl-sn-glycerol 3-phosphate | cytosol | 2.7.1.107 | 47715__SBML_DOTYSBML_DOT__peg_._504 | -
rxn10225_c: isohexadecanoyl-phosphatidate cytidylyltransferase | CTP + 1,2-diisohexadecanoyl-sn-glycerol 3-phosphate ⇌ PPi + H+ + CDP-1,2-diisohexadecanoylglycerol | cytosol | 2.7.7.41 | 47715__SBML_DOTYSBML_DOT__peg_._243 | -
rxn10316_c: palmitoyl-lipoteichoic acid synthesis (n=24), unlinked, D-alanine substituted | 24 ATP + 24 D-Alanine + Palmitoyllipoteichoic acid (n=24), linked, unsubstituted → 24 PPi + 24 AMP + 48 H+ + Palmitoyllipoteichoic acid (n=24), linked, D-alanine substituted | cytosol | - | 47715__SBML_DOTYSBML_DOT__peg_._2122 | -
rxn10324_c: isohexadecanoyl-lipoteichoic acid synthesis (n=24), unlinked, D-alanine substituted | 24 ATP + 24 D-Alanine + Isohexadecanoyllipoteichoic acid (n=24), linked, unsubstituted → 24 PPi + 24 AMP + 48 H+ + Isohexadecanoyllipoteichoic acid (n=24), linked, D-alanine substituted | cytosol | - | 47715__SBML_DOTYSBML_DOT__peg_._2122 | -
rxn02131_c: Sepiapterin aminohydrolase | H2O + H+ + Sepiapterin ⇌ NH3 + Xanthopterin-B2 | cytosol | 3.5.4.24 | 47715__SBML_DOTYSBML_DOT__peg_._993 | -
rxn09450_c: fatty-acid--CoA ligase (hexadecenoate), peroxisomal | ATP + CoA + hexadecenoate → PPi + AMP + Hexadecenoyl-CoA | cytosol | - | 47715__SBML_DOTYSBML_DOT__peg_._1496 | -
rxn09989_c: Maltodextrin glucosidase (dextrin) | 5 H2O + Dextrin → 6 D-Glucose | cytosol | - | 47715__SBML_DOTYSBML_DOT__peg_._1156 or 47715__SBML_DOTYSBML_DOT__peg_._2211 | -
rxn10305_c: anteisopentadecanoyl-lipoteichoic acid synthesis (n=24), linked, glucose substituted | 24 UDP-glucose + Anteisopentadecanoyllipoteichoic acid (n=24), linked, unsubstituted ⇌ 24 UDP + Anteisopentadecanoyllipoteichoic acid (n=24), linked, glucose substituted | cytosol | 2.4.1.52 | 47715__SBML_DOTYSBML_DOT__peg_._1850 or 47715__SBML_DOTYSBML_DOT__peg_._1851 or 47715__SBML_DOTYSBML_DOT__peg_._2733 or 47715__SBML_DOTYSBML_DOT__peg_._2734 or 47715__SBML_DOTYSBML_DOT__peg_._471 or 47715__SBML_DOTYSBML_DOT__peg_._472 | -
rxn02737_c: UDPglucosamine 4-epimerase | UDP-glucosamine ⇌ UDP-galactosamine | cytosol | 5.1.3.16 | 47715__SBML_DOTYSBML_DOT__peg_._111 or 47715__SBML_DOTYSBML_DOT__peg_._1402 | -
rxn08025_c: Arbutin 6-phosphate glucohydrolase | H2O + Arbutin-6P ⇌ D-glucose-6-phosphate + Quinol | cytosol | 3.2.1.86 | 47715__SBML_DOTYSBML_DOT__peg_._1621 or 47715__SBML_DOTYSBML_DOT__peg_._1622 | -
rxn09992_c: 6-phospho-beta-glucosidase | H2O + Salicin-6P → D-glucose-6-phosphate + Saligenin | cytosol | - | 47715__SBML_DOTYSBML_DOT__peg_._1621 or 47715__SBML_DOTYSBML_DOT__peg_._1622 | -
rxn01754_c: ATP:erythritol 4-phosphotransferase | ATP + Phycite ⇌ ADP + D-Erythritol 4-phosphate | cytosol | 2.7.1.27 | 47715__SBML_DOTYSBML_DOT__peg_._120 or 47715__SBML_DOTYSBML_DOT__peg_._1896 | -
rxn05460_c: 3-Oxooctodecanoyl-ACP:malonyl-[acyl-carrier-protein] C-acyltransferase (decarboxylating) | hexadecanoyl-acp + Malonyl-acyl-carrierprotein- → CO2 + ACP + 3-Oxooctodecanoyl-ACP | cytosol | 2.3.1.0 | 47715__SBML_DOTYSBML_DOT__peg_._2343 and 47715__SBML_DOTYSBML_DOT__peg_._2348 | -
rxn04132_c: rxn04132 | H2O + 5-Hydroxyisourate → CO2 + H+ + (R)-Allantoin | cytosol | - | - | -
rxn08793_c: L-Lactate dehydrogenase (menaquinone) | L-Lactate + Menaquinone 8 → Pyruvate + Menaquinol 8 | cytosol | 1.1.2.3 | 47715__SBML_DOTYSBML_DOT__peg_._153 or 47715__SBML_DOTYSBML_DOT__peg_._1962 or 47715__SBML_DOTYSBML_DOT__peg_._2688 or 47715__SBML_DOTYSBML_DOT__peg_._950 | -
rxn02576_c: ATP:viomycin O-phosphotransferase | ATP + Viomycin ⇌ ADP + H+ + O-Phosphoviomycin | cytosol | 2.7.1.103 | 47715__SBML_DOTYSBML_DOT__peg_._504 | -
rxn10257_c: anteisopentadecanoyl-Diacylglycerol kinase | ATP + 1,2-Dianteisopentadecanoyl-sn-glycerol ⇌ ADP + 1,2-dianteisopentadecanoyl-sn-glycerol 3-phosphate | cytosol | 2.7.1.107 | 47715__SBML_DOTYSBML_DOT__peg_._504 | -
rxn10224_c: anteisopentadecanoyl-phosphatidate cytidylyltransferase | CTP + 1,2-dianteisopentadecanoyl-sn-glycerol 3-phosphate ⇌ PPi + H+ + CDP-1,2-dianteisopentadecanoylglycerol | cytosol | 2.7.7.41 | 47715__SBML_DOTYSBML_DOT__peg_._243 | -
rxn10323_c: anteisopentadecanoyl-lipoteichoic acid synthesis (n=24), unlinked, D-alanine substituted | 24 ATP + 24 D-Alanine + Anteisopentadecanoyllipoteichoic acid (n=24), linked, unsubstituted → 24 PPi + 24 AMP + 47 H+ + Anteisopentadecanoyllipoteichoic acid (n=24), linked, D-alanine substituted | cytosol | - | 47715__SBML_DOTYSBML_DOT__peg_._2122 | -
rxn06197_c: ATP:protein-L-histidine N(pi)-phosphotransferase | ATP + Protein histidine ⇌ ADP + H+ + Protein N-pros-phosphohistidine | cytosol | 2.7.13.1 | 47715__SBML_DOTYSBML_DOT__peg_._1317 or 47715__SBML_DOTYSBML_DOT__peg_._1630 | -
rxn05247_c: FACOAL140(ISO) | ATP + CoA + fa1 → PPi + AMP + fa1coa | cytosol | 6.2.1.3 | 47715__SBML_DOTYSBML_DOT__peg_._1496 | -
rxn10303_c: isotetradecanoyl-lipoteichoic acid synthesis (n=24), linked, glucose substituted | 24 UDP-glucose + Isotetradecanoyllipoteichoic acid (n=24), linked, unsubstituted ⇌ 24 UDP + Isotetradecanoyllipoteichoic acid (n=24), linked, glucose substituted | cytosol | 2.4.1.52 | 47715__SBML_DOTYSBML_DOT__peg_._1850 or 47715__SBML_DOTYSBML_DOT__peg_._1851 or 47715__SBML_DOTYSBML_DOT__peg_._2733 or 47715__SBML_DOTYSBML_DOT__peg_._2734 or 47715__SBML_DOTYSBML_DOT__peg_._471 or 47715__SBML_DOTYSBML_DOT__peg_._472 | -
rxn06750_c: rxn06750 | CMP-N-acetylneuraminate + GM2 ⇌ CMP + H+ + GD2 | cytosol | 2.4.99.8 | 47715__SBML_DOTYSBML_DOT__peg_._301 | -
rxn03892_c: PPTT | Isopentenyldiphosphate + pendp → PPi + H+ + all-trans-Hexaprenyl diphosphate | cytosol | 2.5.1.-, 2.5.1.33 | (47715__SBML_DOTYSBML_DOT__peg_._1631 or 47715__SBML_DOTYSBML_DOT__peg_._2531) or 47715__SBML_DOTYSBML_DOT__peg_._2532 | -
rxn03891_c: trans-hexaprenyltranstransferase | Isopentenyldiphosphate + all-trans-Hexaprenyl diphosphate → PPi + H+ + all-trans-Heptaprenyl diphosphate | cytosol | 2.5.1.-, 2.5.1.30 | (47715__SBML_DOTYSBML_DOT__peg_._1631 or 47715__SBML_DOTYSBML_DOT__peg_._2531) and 47715__SBML_DOTYSBML_DOT__peg_._2532 | -
rxn12008_c: rxn12008 | Isopentenyldiphosphate + all-trans-Heptaprenyl diphosphate → PPi + H+ + Farnesylfarnesylgeraniol | cytosol | 2.5.1.- | - | -
rxn06870_c: [Protein]-L-serine epimerase | Protein serine ⇌ [Protein]-D-serine | cytosol | 5.1.1.16 | 47715__SBML_DOTYSBML_DOT__peg_._2120 | -
rxn05252_c: FACOAL170(ISO) | ATP + CoA + fa11 → PPi + AMP + fa11coa | cytosol | 6.2.1.3 | 47715__SBML_DOTYSBML_DOT__peg_._1496 | -
rxn06728_c: CMP-N-acetylneuraminate:alpha-N-acetylneuraminyl-2,3-beta-D-galactoside alpha-2,8-N-acetylneuraminyltransferase | CMP-N-acetylneuraminate + alpha-N-Acetylneuraminyl-2,3-beta-D-galactosyl-R ⇌ CMP + H+ + alpha-N-Acetylneuraminyl-2,8-alpha-N-acetylneuraminyl-2,3-beta-D- galactosyl-R | cytosol | 2.4.99.8 | 47715__SBML_DOTYSBML_DOT__peg_._301 | -
rxn03002_c: S-Methyl-3-phospho-1-thio-D-glycerate phosphohydrolase | H2O + S-Methyl-3-phospho-1-thio-D-glycerate ⇌ Phosphate + H+ + S-Methyl-1-thio-D-glycerate | cytosol | 3.1.3.14 | 47715__SBML_DOTYSBML_DOT__peg_._24 | -
rxn10306_c: isohexadecanoyl-lipoteichoic acid synthesis (n=24), linked, glucose substituted | 24 UDP-glucose + Isohexadecanoyllipoteichoic acid (n=24), linked, unsubstituted ⇌ 24 UDP + Isohexadecanoyllipoteichoic acid (n=24), linked, glucose substituted | cytosol | 2.4.1.52 | 47715__SBML_DOTYSBML_DOT__peg_._1850 or 47715__SBML_DOTYSBML_DOT__peg_._1851 or 47715__SBML_DOTYSBML_DOT__peg_._2733 or 47715__SBML_DOTYSBML_DOT__peg_._2734 or 47715__SBML_DOTYSBML_DOT__peg_._471 or 47715__SBML_DOTYSBML_DOT__peg_._472 | -
rxn02391_c: Lysolecithin 2,3-acylmutase | 3-Lysolecithin ⇌ 2-Lysolecithin | cytosol | 5.4.1.1 | 47715__SBML_DOTYSBML_DOT__peg_._2943 or 47715__SBML_DOTYSBML_DOT__peg_._686 or 47715__SBML_DOTYSBML_DOT__peg_._753 | -
rxn05249_c: FACOAL150(ISO) | ATP + CoA + fa3 → PPi + AMP + fa3coa | cytosol | 6.2.1.3 | 47715__SBML_DOTYSBML_DOT__peg_._1496 | -
rxn03980_c: CoA,glutathione:NADP+ oxidoreductase (disulfide-forming) | NADP + CoA + GSH ⇌ NADPH + CoA-glutathione | cytosol | 1.8.1.10 | 47715__SBML_DOTYSBML_DOT__peg_._1092 | -
rxn01241_c: Dihydrolipoamide:NAD+ oxidoreductase | NAD + Dihydrolipoamide ⇌ NADH + H+ + Lipoamide | cytosol | 1.8.1.4 | 47715__SBML_DOTYSBML_DOT__peg_._949 | -
rxn01243_c: 2-oxoglutarate:[dihydrolipoyllysine-residue succinyltransferase]-lipoyllysine 2-oxidoreductase (decarboxylating, acceptor-succinylating) | 2-Oxoglutarate + H+ + Lipoamide ⇌ CO2 + S-Succinyldihydrolipoamide | cytosol | 1.2.4.2 | 47715__SBML_DOTYSBML_DOT__peg_._215 | -
rxn08294_c: diacylglycerol kinase (n-C12:0) | ATP + 1,2-Diacyl-sn-glycerol didodecanoyl ⇌ ADP + 1,2-didodecanoyl-sn-glycerol 3-phosphate | cytosol | 2.7.1.107 | 47715__SBML_DOTYSBML_DOT__peg_._504 | -
rxn08306_c: CDP-diacylglycerol synthetase (n-C12:0) | CTP + 1,2-didodecanoyl-sn-glycerol 3-phosphate ⇌ PPi + H+ + CDP-1,2-didodecanoylglycerol | cytosol | 2.7.7.41 | 47715__SBML_DOTYSBML_DOT__peg_._243 | -
rxn00608_c: 6-phospho-beta-D-glucosyl-(1->4)-D-glucose 6-phosphoglucohydrolase | H2O + cellobiose 6-phoshate → D-Glucose + D-glucose-6-phosphate | cytosol | 3.2.1.86 | (47715__SBML_DOTYSBML_DOT__peg_._1621 or 47715__SBML_DOTYSBML_DOT__peg_._1622) or (47715__SBML_DOTYSBML_DOT__peg_._1621 or 47715__SBML_DOTYSBML_DOT__peg_._1622) | -
rxn03409_c: Undecaprenyl-diphospho-N-acetylmuramoyl-(N-acetylglucosamine)- | ATP + NH3 + Undecaprenyl-diphospho-N-acetylmuramoyl--N-acetylglucosamine-L-ala-D-glu-meso-2-6-diaminopimeloyl-D-ala-D-ala → ADP + Phosphate + H+ + Undecaprenyl-diphospho-N-acetylmuramoyl-(N-acetylglucosamine)-L-alanyl-D-glutaminyl-meso-2,6-diaminopimeloyl-D-alanyl-D-alanine | cytosol | 6.3.1.2 | 47715__SBML_DOTYSBML_DOT__peg_._317 | -
rxn03931_c: rxn03931 | H2O + DKDI → H+ + DKH | cytosol | 3.7.1.- | 47715__SBML_DOTYSBML_DOT__peg_._1246 | -
rxn03932_c: ATP:5-dehydro-2-deoxy-D-gluconate 6-phosphotransferase | ATP + DKH ⇌ ADP + H+ + DKHP | cytosol | - | 47715__SBML_DOTYSBML_DOT__peg_._1247 and 47715__SBML_DOTYSBML_DOT__peg_._1248 | -
rxn10052_c: adenylate kinase (Inorganic triphosphate) | AMP + Triphosphate ⇌ ADP + PPi | cytosol | - | 47715__SBML_DOTYSBML_DOT__peg_._1461 | -
rxn04133_c: rxn04133 | H2O + 5-Hydroxyisourate → CO2 + H+ + Allantoin | cytosol | - | - | -
rxn00231_c: Acetamide amidohydrolase | H2O + Acetamide → NH3 + Acetate | cytosol | 3.5.1.4 | 47715__SBML_DOTYSBML_DOT__peg_._1764 | -
rxn05421_c: 8-methyl-nonanoyl-ACP:malonyl-[acyl-carrier-protein] C-acyltransferase (decarboxylating) | Malonyl-acyl-carrierprotein- + 8-methyl-nonanoyl-ACP → CO2 + ACP + 10-methyl-3-oxo-undecanoyl-ACP | cytosol | 2.3.1.0 | 47715__SBML_DOTYSBML_DOT__peg_._2343 and 47715__SBML_DOTYSBML_DOT__peg_._2348 | -
rxn09296_c: hydrogen peroxide reductase (thioredoxin) | H2O2 + trdrd → 2 H2O + trdox | cytosol | 1.11.1.- | Thioredoxin or Thioredoxin | -
rxn00950_c: Cystathionine L-homocysteine-lyase (deaminating) | H2O + Cystathionine → NH3 + Pyruvate + Homocysteine | cytosol | 4.4.1.8 | 47715__SBML_DOTYSBML_DOT__peg_._812 | -
rxn10255_c: isotetradecanoyl-Diacylglycerol kinase | ATP + 1,2-Diisotetradecanoyl-sn-glycerol ⇌ ADP + 1,2-diisotetradecanoyl-sn-glycerol 3-phosphate | cytosol | 2.7.1.107 | 47715__SBML_DOTYSBML_DOT__peg_._504 | -
rxn10222_c: isotetradecanoyl-phosphatidate cytidylyltransferase | CTP + 1,2-diisotetradecanoyl-sn-glycerol 3-phosphate ⇌ PPi + H+ + CDP-1,2-diisotetradecanoylglycerol | cytosol | 2.7.7.41 | 47715__SBML_DOTYSBML_DOT__peg_._243 | -
rxn06517_c: S-Alkyl-L-cysteine S-oxide alkyl-sulfenate-lyase | S-Alkyl-L-cysteine S-oxide ⇌ Dehydroalanine + Alkyl sulfenate | cytosol | 4.4.1.4 | 47715__SBML_DOTYSBML_DOT__peg_._812 | -
rxn09448_c: fatty-acid--CoA ligase (octadecenoate) | ATP + CoA + octadecenoate → PPi + AMP + Octadecenoyl-CoA | cytosol | - | 47715__SBML_DOTYSBML_DOT__peg_._1496 | -
rxn08295_c: diacylglycerol kinase (n-C14:0) | ATP + 1,2-Diacyl-sn-glycerol ditetradecanoyl ⇌ ADP + 1,2-ditetradecanoyl-sn-glycerol 3-phosphate | cytosol | 2.7.1.107 | 47715__SBML_DOTYSBML_DOT__peg_._504 | -
rxn08307_c: CDP-diacylglycerol synthetase (n-C14:0) | CTP + 1,2-ditetradecanoyl-sn-glycerol 3-phosphate ⇌ PPi + H+ + CDP-1,2-ditetradecanoylglycerol | cytosol | 2.7.7.41 | 47715__SBML_DOTYSBML_DOT__peg_._243 | -
rxn00905_c: 2-dehydropantoate formaldehyde-lyase (3-methyl-2-oxobutanoate-forming) | 2-Dehydropantoate ⇌ Formaldehyde + 3-Methyl-2-oxobutanoate | cytosol | 2.1.2.11, 4.1.2.12 | 47715__SBML_DOTYSBML_DOT__peg_._425 | -
rxn03618_c: formaldehyde:NAD+ oxidoreductase (mycothiol-formylating) | NAD + Formaldehyde + Mycothiol ⇌ NADH + H+ + S-Formylmycothiol | cytosol | 1.2.1.-, 1.2.1.66 | 47715__SBML_DOTYSBML_DOT__peg_._1032 | -
rxn05425_c: 10-methyl-undecanoyl-ACP:malonyl-[acyl-carrier-protein] C-acyltransferase (decarboxylating) | Malonyl-acyl-carrierprotein- + 10-methyl-undecanoyl-ACP → CO2 + ACP + 12-methyl-3-oxo-tridecanoyl-ACP | cytosol | 2.3.1.0 | 47715__SBML_DOTYSBML_DOT__peg_._2343 and 47715__SBML_DOTYSBML_DOT__peg_._2348 | -
rxn08298_c: diacylglycerol kinase (n-C16:1) | ATP + 1,2-Diacyl-sn-glycerol dihexadec-9-enoyl ⇌ ADP + 1,2-dihexadec-9-enoyl-sn-glycerol 3-phosphate | cytosol | 2.7.1.107 | 47715__SBML_DOTYSBML_DOT__peg_._504 | -
rxn08310_c: CDP-diacylglycerol synthetase (n-C16:1) | CTP + 1,2-dihexadec-9-enoyl-sn-glycerol 3-phosphate ⇌ PPi + H+ + CDP-1,2-dihexadec-9-enoylglycerol | cytosol | 2.7.7.41 | 47715__SBML_DOTYSBML_DOT__peg_._243 | -
rxn10192_c: CDP-glycerol:poly(glycerophosphate) glycerophosphotransferase | 45 CDPglycerol + N-Acetyl-beta-D-mannosaminyl-1,4-N-acetyl-D- glucosaminyldiphosphoundecaprenol → 45 CMP + 45 H+ + Prenol-45n teichoic acid | cytosol | 2.7.8.12 | - | -
rxn10193_c: Poly(glycerol-phosphate) alpha-glucosyltransferase | 45 UDP-glucose + Prenol-45n teichoic acid ⇌ 45 UDP + Prenol-45n teichoic acid-glucose substituted | cytosol | 2.4.1.52 | 47715__SBML_DOTYSBML_DOT__peg_._1850 or 47715__SBML_DOTYSBML_DOT__peg_._1851 or 47715__SBML_DOTYSBML_DOT__peg_._2733 or 47715__SBML_DOTYSBML_DOT__peg_._2734 or 47715__SBML_DOTYSBML_DOT__peg_._471 or 47715__SBML_DOTYSBML_DOT__peg_._472 | -
rxn10191_c: D-alanine-poly(phosphoribitol) ligase | 45 ATP + 45 D-Alanine + Prenol-45n teichoic acid → 45 PPi + 45 AMP + 90 H+ + Prenol-45n teichoic acid-alanine substituted | cytosol | 6.1.1.13 | 47715__SBML_DOTYSBML_DOT__peg_._2122 and 47715__SBML_DOTYSBML_DOT__peg_._2124 and 47715__SBML_DOTYSBML_DOT__peg_._2125 | -
rxn10284_c: anteisoheptadecanoyl-UDP-glucosyltransferase (monoglucosyl) | UDP-glucose + 1,2-Dianteisoheptadecanoyl-sn-glycerol → UDP + Monoglucosyl-1,2 dianteisoheptadecanoylglycerol | cytosol | - | - | -
rxn10275_c: anteisoheptadecanoyl-UDP-glucosyltransferase (diglucosyl) | UDP-glucose + Monoglucosyl-1,2 dianteisoheptadecanoylglycerol → UDP + Diglucosyl-1,2 dianteisoheptadecanoylglycerol | cytosol | - | - | -
rxn10293_c: anteisoheptadecanoyl-lipoteichoic acid synthesis (n=24), linked, unsubstituted | 24 CDPglycerol + Diglucosyl-1,2 dianteisoheptadecanoylglycerol → 24 CMP + 24 H+ + Anteisoheptadecanoyllipoteichoic acid (n=24), linked, unsubstituted | cytosol | 2.7.8.12 | - | -
rxn10302_c: anteisoheptadecanoyl-lipoteichoic acid synthesis (n=24), linked, glucose substituted | 24 UDP-glucose + Anteisoheptadecanoyllipoteichoic acid (n=24), linked, unsubstituted ⇌ 24 UDP + Anteisoheptadecanoyllipoteichoic acid (n=24), linked, glucose substituted | cytosol | 2.4.1.52 | 47715__SBML_DOTYSBML_DOT__peg_._1850 or 47715__SBML_DOTYSBML_DOT__peg_._1851 or 47715__SBML_DOTYSBML_DOT__peg_._2733 or 47715__SBML_DOTYSBML_DOT__peg_._2734 or 47715__SBML_DOTYSBML_DOT__peg_._471 or 47715__SBML_DOTYSBML_DOT__peg_._472 | -
rxn10320_c: anteisoheptadecanoyl-lipoteichoic acid synthesis (n=24), unlinked, D-alanine substituted | 24 ATP + 24 D-Alanine + Anteisoheptadecanoyllipoteichoic acid (n=24), linked, unsubstituted → 24 PPi + 24 AMP + 48 H+ + Anteisoheptadecanoyllipoteichoic acid (n=24), linked, D-alanine substituted | cytosol | - | 47715__SBML_DOTYSBML_DOT__peg_._2122 | -
rxn10311_c: anteisoheptadecanoyl-lipoteichoic acid synthesis (n=24), linked, N-acetylglucosamine substituted | 24 UDP-N-acetylglucosamine + Anteisoheptadecanoyllipoteichoic acid (n=24), linked, unsubstituted → 24 UDP + Anteisoheptadecanoyllipoteichoic acid (n=24), linked, N-acetyl-D-glucosamine | cytosol | 2.7.8.- | - | -
rxn10283_c: isoheptadecanoyl-UDP-glucosyltransferase (monoglucosyl) | UDP-glucose + 1,2-Diisoheptadecanoyl-sn-glycerol → UDP + Monoglucosyl-1,2 diisoheptadecanoylglycerol | cytosol | - | - | -
rxn10274_c: isoheptadecanoyl-UDP-glucosyltransferase (diglucosyl) | UDP-glucose + Monoglucosyl-1,2 diisoheptadecanoylglycerol → UDP + Diglucosyl-1,2 diisoheptadecanoylglycerol | cytosol | - | - | -
rxn10292_c: isoheptadecanoyl-lipoteichoic acid synthesis (n=24), linked, unsubstituted | 24 CDPglycerol + Diglucosyl-1,2 diisoheptadecanoylglycerol → 24 CMP + 24 H+ + Isoheptadecanoyllipoteichoic acid (n=24), linked, unsubstituted | cytosol | 2.7.8.12 | - | -
rxn10301_c: isoheptadecanoyl-lipoteichoic acid synthesis (n=24), linked, glucose substituted | 24 UDP-glucose + Isoheptadecanoyllipoteichoic acid (n=24), linked, unsubstituted ⇌ 24 UDP + Isoheptadecanoyllipoteichoic acid (n=24), linked, glucose substituted | cytosol | 2.4.1.52 | 47715__SBML_DOTYSBML_DOT__peg_._1850 or 47715__SBML_DOTYSBML_DOT__peg_._1851 or 47715__SBML_DOTYSBML_DOT__peg_._2733 or 47715__SBML_DOTYSBML_DOT__peg_._2734 or 47715__SBML_DOTYSBML_DOT__peg_._471 or 47715__SBML_DOTYSBML_DOT__peg_._472 | -
rxn10319_c: isoheptadecanoyl-lipoteichoic acid synthesis (n=24), unlinked, D-alanine substituted | 24 ATP + 24 D-Alanine + Isoheptadecanoyllipoteichoic acid (n=24), linked, unsubstituted → 24 PPi + 24 AMP + 48 H+ + Isoheptadecanoyllipoteichoic acid (n=24), linked, D-alanine substituted | cytosol | - | 47715__SBML_DOTYSBML_DOT__peg_._2122 | -
rxn10310_c: isoheptadecanoyl-lipoteichoic acid synthesis (n=24), linked, N-acetylglucosamine substituted | 24 UDP-N-acetylglucosamine + Isoheptadecanoyllipoteichoic acid (n=24), linked, unsubstituted → 24 UDP + Isoheptadecanoyllipoteichoic acid (n=24), linked, N-acetyl-D-glucosamine | cytosol | 2.7.8.- | - | -
rxn10282_c: stearoyl-UDP-glucosyltransferase (monoglucosyl) | UDP-glucose + 1,2-Diacyl-sn-glycerol dioctadecanoyl → UDP + Monoglucosyl-1,2 distearoylglycerol | cytosol | - | - | -
rxn10273_c: stearoyl-UDP-glucosyltransferase (diglucosyl) | UDP-glucose + Monoglucosyl-1,2 distearoylglycerol → UDP + Diglucosyl-1,2 distearoylglycerol | cytosol | - | - | -
rxn10291_c: stearoyl-lipoteichoic acid synthesis (n=24), linked, unsubstituted | 24 CDPglycerol + Diglucosyl-1,2 distearoylglycerol → 24 CMP + 24 H+ + Stearoyllipoteichoic acid (n=24), linked, unsubstituted | cytosol | 2.7.8.12 | - | -
rxn10300_c: stearoyl-lipoteichoic acid synthesis (n=24), linked, glucose substituted | 24 UDP-glucose + Stearoyllipoteichoic acid (n=24), linked, unsubstituted ⇌ 24 UDP + Stearoyllipoteichoic acid (n=24), linked, glucose substituted | cytosol | 2.4.1.52 | 47715__SBML_DOTYSBML_DOT__peg_._1850 or 47715__SBML_DOTYSBML_DOT__peg_._1851 or 47715__SBML_DOTYSBML_DOT__peg_._2733 or 47715__SBML_DOTYSBML_DOT__peg_._2734 or 47715__SBML_DOTYSBML_DOT__peg_._471 or 47715__SBML_DOTYSBML_DOT__peg_._472 | -
rxn10318_c: stearoyl-lipoteichoic acid synthesis (n=24), unlinked, D-alanine substituted | 24 ATP + 24 D-Alanine + Stearoyllipoteichoic acid (n=24), linked, unsubstituted → 24 PPi + 24 AMP + 48 H+ + Stearoyllipoteichoic acid (n=24), linked, D-alanine substituted | cytosol | - | 47715__SBML_DOTYSBML_DOT__peg_._2122 | -
rxn10309_c: stearoyl-lipoteichoic acid synthesis (n=24), linked, N-acetylglucosamine substituted | 24 UDP-N-acetylglucosamine + Stearoyllipoteichoic acid (n=24), linked, unsubstituted → 24 UDP + Stearoyllipoteichoic acid (n=24), linked, N-acetyl-D-glucosamine | cytosol | 2.7.8.- | - | -
rxn00137_c: Adenosine 3',5'-bisphosphate 3'-phosphohydrolase | H2O + Adenosine 3-5-bisphosphate → Phosphate + AMP | cytosol | 3.1.3.7 | - | -
rxn10197_c: TECA4S | H2O + 30 UDP-glucose + 30 UDP-N-acetyl-D-galactosamine → 30 UDP + 30 H+ + 30 UMP + tcam | cytosol | - | - | -
rxn12224_c: 2-octaprenyl-6-methoxyphenol hydroxylase | O2 + 2-Octaprenyl-6-methoxyphenol → H2O + 2-Octaprenyl-6-methoxy-1,4-benzoquinone | cytosol | - | - | -
rxn08815_c: Lysophospholipase L1 (2-acylglycerophosphoglycerol, n-C18:0) (periplasm) | H+ + ocdca + Glycerophosphoglycerol → H2O + 1-Acyl-sn-glycero-3-phosphoglycerol octadecanoyl | cytosol | 3.1.1.5 | - | -
rxn09163_c: Phospholipase A2 (phosphatidylglycerol, n-C18:0) (periplasm) | H+ + ocdca + 1-Acyl-sn-glycero-3-phosphoglycerol octadecanoyl → H2O + Phosphatidylglycerol dioctadecanoyl | cytosol | 3.1.1.4 | - | -
rxn10336_c: stearoyl-cardiolipin synthase | 2 Phosphatidylglycerol dioctadecanoyl → Glycerol + Stearoylcardiolipin (B. subtilis) | cytosol | - | - | -
rxn08843_c: Lysophospholipase L2 (2-acylglycerophosphoethanolamine, n-C18:0) | H+ + Glycerophosphoethanolamine + ocdca → H2O + 2-Acyl-sn-glycero-3-phosphoethanolamine (n-C18:0) | cytosol | 3.1.1.5 | - | -
rxn09135_c: Phospholipase A1 (phosphatidylethanolamine, n-C18:0) (periplasm) | H+ + ocdca + 2-Acyl-sn-glycero-3-phosphoethanolamine (n-C18:0) → H2O + phosphatidylethanolamine dioctadecanoyl | cytosol | 3.1.1.32 | - | -
rxn12225_c: 2-octaprenylphenol hydroxylase | O2 + 2 2-Octaprenylphenol → 2 2-Octaprenyl-6-hydroxyphenol | cytosol | - | - | -
rxn11944_c: Methyltransferase | S-Adenosyl-L-methionine + Tetrahydropteroyltri-L-glutamate → S-Adenosyl-homocysteine + H+ + 5-Methyltetrahydropteroyltri-L-glutamate | cytosol | 2.1.1.- | 47715__SBML_DOTYSBML_DOT__peg_._163 | -
rxn13661_c: S-adenosylmethione:2-demthylmenaquinone methyltransferase (menaquinone 7) | S-Adenosyl-homocysteine + H+ + Menaquinone 7 → S-Adenosyl-L-methionine + 2dmmq7 | cytosol | - | - | -
rxn05267_c: 1,4-dihydroxy-2-naphthoate octaprenyltransferase | NADH + CO2 + PPi + H+ + 2dmmq7 → NAD + 1-4-Dihydroxy-2-naphthoate + all-trans-Heptaprenyl diphosphate | cytosol | - | - | -
rxn06672_c: biotin-carboxyl-carrier-protein:carbon-dioxide ligase (ADP-forming) | ATP + H2CO3 + Holo-[carboxylase] ⇌ ADP + Phosphate + H+ + Carboxybiotin-carboxyl-carrier protein | cytosol | 6.3.4.14 | 47715__SBML_DOTYSBML_DOT__peg_._2349 and 47715__SBML_DOTYSBML_DOT__peg_._2351 | -
rxn06673_c: Acetyl-CoA:carbon-dioxide ligase (ADP-forming) | Acetyl-CoA + Carboxybiotin-carboxyl-carrier protein → Malonyl-CoA + Holo-[carboxylase] | cytosol | 6.4.1.2 | 47715__SBML_DOTYSBML_DOT__peg_._2352 and 47715__SBML_DOTYSBML_DOT__peg_._2353 | -
rxn08615_c: glycogen synthase (ADPGlc) | ADPglucose + glycogen(n-1) ⇌ ADP + Glycogen | cytosol | 2.4.1.21 | 47715__SBML_DOTYSBML_DOT__peg_._1422 | -
rxn05740_c: 1,4-alpha-glucan-branching enzyme | Phosphate + Glycogen ⇌ Glucose-1-phosphate + glycogen(n-1) | cytosol | - | 47715__SBML_DOTYSBML_DOT__peg_._1421 | -